Putida_base (Unsaif/metabolic_modelling_advancements): Murein Recycling
Organism: an organism or community that the file does not name
28 reactions and 23 genes.
The model file names no subsystems; reactions are grouped by the subsystem or pathway that their identifiers have in BiGG, VMH, KEGG or MetaCyc, so a group may be only a fragment of its pathway.

1. Murein D,D-endopeptidase (murein5px4p) (periplasm) (MDDEP3pp)
   H2O + Two disacharide linked murein units, pentapeptide crosslinked tetrapeptide (A2pm->D-ala) (middle of chain) => Two linked disacharide pentapeptide and tetrapeptide murein units (uncrosslinked, middle of chain)  (periplasm)
   Genes: NP_744248.1 or NP_745924.1

2. Murein D,D-endopeptidase (murein4px4px4p) (periplasm) (MDDEP4pp)
   H2O + Three disacharide linked murein units (tetrapeptide crosslinked tetrapeptide (A2pm->D-ala) & tetrapeptide corsslinked tetrapeptide (A2pm->D-ala)) (middle of chain) => Three disacharide linked murein units (tetrapeptide crosslinked tetrapeptide (A2pm->D-ala), one uncrosslinked tetrapaptide) (middle of chain)  (periplasm)
   Genes: NP_744248.1 or NP_745924.1

3. Murein lytic transglycosylase (murein4px4p4p) (periplasm) (MLTGY4pp)
   Three disacharide linked murein units (tetrapeptide crosslinked tetrapeptide (A2pm->D-ala), one uncrosslinked tetrapaptide) (middle of chain) => N-Acetyl-D-glucosamine(anhydrous)N-Acetylmuramyl-tetrapeptide + Two disacharide linked murein units, tetrapeptide corsslinked tetrapeptide (A2pm->D-ala) (middle of chain)  (periplasm)
   Genes: NP_743197.2 or NP_744279.1 or NP_744436.1 or NP_745560.1 or NP_746263.1 or NP_746910.1 or NP_747074.1

4. N-Acetyl-D-glucosamine(anhydrous)N-Acetylmuramyl-tetrapeptide amidase (periplasm) (AGM4PApp)
   N-Acetyl-D-glucosamine(anhydrous)N-Acetylmuramyl-tetrapeptide + H2O => L-alanine-D-glutamate-meso-2,6-diaminoheptanedioate-D-alanine + N-Acetyl-D-glucosamine(anhydrous)N-Acetylmuramic acid  (periplasm)
   Genes: NP_747000.1

5. Tetrapeptide (LalaDgluMdapDala) transport via ABC system (periplasm) (4PEPTabcpp)
   ATP [cytosol] + H2O [cytosol] + L-alanine-D-glutamate-meso-2,6-diaminoheptanedioate-D-alanine [periplasm] => L-alanine-D-glutamate-meso-2,6-diaminoheptanedioate-D-alanine [cytosol] + ADP [cytosol] + H+ [cytosol] + Phosphate [cytosol]

6. Tetrapeptide L,D-carboxypeptidase (4PCP)
   L-alanine-D-glutamate-meso-2,6-diaminoheptanedioate-D-alanine + H2O => L-alanine-D-glutamate-meso-2,6-diaminoheptanedioate + D-Alanine  (cytosol)
   Genes: NP_746904.1

7. UDP-N-acetylmuramate:L-alanyl-gamma-D-glutamyl-meso-diaminopimelate ligase (UM3PL)
   L-alanine-D-glutamate-meso-2,6-diaminoheptanedioate + ATP + UDP-N-acetylmuramate => ADP + H+ + Phosphate + UDP-N-acetylmuramoyl-L-alanyl-D-gamma-glutamyl-meso-2,6-diaminopimelate  (cytosol)
   Genes: NP_742710.1

8. UDP-N-acetylmuramate:L-alanyl-gamma-D-glutamyl-meso-diaminopimelate-D-alanine ligase (UM4PL)
   L-alanine-D-glutamate-meso-2,6-diaminoheptanedioate-D-alanine + ATP + UDP-N-acetylmuramate => ADP + H+ + Phosphate + UDP-N-acetylmuramoyl-L-alanyl-D-gamma-glutamyl-meso-2,6-diaminopimelate-D-alanine  (cytosol)
   Genes: NP_742710.1

9. UDP-N-acetylmuramoyl-L-alanyl-D-gamma-glutamyl-meso-2,6-diaminopimelate-D-alanine L,D-carboxypeptidase (UM4PCP)
   H2O + UDP-N-acetylmuramoyl-L-alanyl-D-gamma-glutamyl-meso-2,6-diaminopimelate-D-alanine => D-Alanine + UDP-N-acetylmuramoyl-L-alanyl-D-gamma-glutamyl-meso-2,6-diaminopimelate  (cytosol)
   Genes: NP_746904.1

10. GlcNAc-anhMurNAc transport in via proton symport (periplasm) (AGMt2pp)
   N-Acetyl-D-glucosamine(anhydrous)N-Acetylmuramic acid [periplasm] + H+ [periplasm] => N-Acetyl-D-glucosamine(anhydrous)N-Acetylmuramic acid [cytosol] + H+ [cytosol]
   Genes: NP_743514.1

11. N-Acetyl-D-glucosamine(anhydrous)N-Acetylmuramyl beta -1,4-N-acetylglucosaminidase (AGMH)
   N-Acetyl-D-glucosamine(anhydrous)N-Acetylmuramic acid + H2O => N-Acetyl-D-glucosamine + 1,6-anhydrous-N-Acetylmuramate  (cytosol)
   Genes: NP_744294.1

12. N-acetylglucosamine kinase (ACGAMK), EC 2.7.1.59
   N-Acetyl-D-glucosamine + ATP => N-Acetyl-D-glucosamine 6-phosphate + ADP + H+  (cytosol)

13. 1,6-anhydrous-N-Acetylmuramate kinase (ANHMK)
   1,6-anhydrous-N-Acetylmuramate + ATP + H2O => N-acetylmuramate 6-phosphate + ADP + H+  (cytosol)
   Genes: NP_742600.1

14. GlcNAc-anhMurNAc tetrapeptide transport in via proton symport (periplasm) (AGM4Pt2pp)
   N-Acetyl-D-glucosamine(anhydrous)N-Acetylmuramyl-tetrapeptide [periplasm] + H+ [periplasm] => N-Acetyl-D-glucosamine(anhydrous)N-Acetylmuramyl-tetrapeptide [cytosol] + H+ [cytosol]
   Genes: NP_743514.1

15. N-Acetyl-D-glucosamine(anhydrous)N-Acetylmuramyl-tetrapeptide amidase (AGM4PA)
   N-Acetyl-D-glucosamine(anhydrous)N-Acetylmuramyl-tetrapeptide + H2O => L-alanine-D-glutamate-meso-2,6-diaminoheptanedioate-D-alanine + N-Acetyl-D-glucosamine(anhydrous)N-Acetylmuramic acid  (cytosol)
   Genes: NP_742950.1

16. N-Acetyl-D-glucosamine(anhydrous)N-Acetylmuramyl-tetrapeptide L,D-carboxypeptidase (AGM4PCP)
   N-Acetyl-D-glucosamine(anhydrous)N-Acetylmuramyl-tetrapeptide + H2O => D-Alanine + N-Acetyl-D-glucosamine(anhydrous)N-Acetylmuramyl-tripeptide  (cytosol)
   Genes: NP_746904.1

17. N-Acetyl-D-glucosamine(anhydrous)N-Acetylmuramyl-tripeptide amidase (AGM3PA)
   N-Acetyl-D-glucosamine(anhydrous)N-Acetylmuramyl-tripeptide + H2O => L-alanine-D-glutamate-meso-2,6-diaminoheptanedioate + N-Acetyl-D-glucosamine(anhydrous)N-Acetylmuramic acid  (cytosol)
   Genes: NP_742950.1

18. N-Acetyl-D-glucosamine(anhydrous)N-Acetylmuramyl-tripeptide beta -1,4-N-acetylglucosaminidase (AGM3PH)
   N-Acetyl-D-glucosamine(anhydrous)N-Acetylmuramyl-tripeptide + H2O => N-Acetyl-D-glucosamine + 1,6-anhydrous-N-Acetylmuramyl-tripeptide  (cytosol)
   Genes: NP_744294.1

19. Anhydrous-N-Acetylmuramyl-tripeptide amidase (AM3PA)
   1,6-anhydrous-N-Acetylmuramyl-tripeptide + H2O => L-alanine-D-glutamate-meso-2,6-diaminoheptanedioate + 1,6-anhydrous-N-Acetylmuramate  (cytosol)
   Genes: NP_742950.1

20. N-Acetyl-D-glucosamine(anhydrous)N-Acetylmuramyl-tetrapeptide beta -1,4-N-acetylglucosaminidase (AGM4PH)
   N-Acetyl-D-glucosamine(anhydrous)N-Acetylmuramyl-tetrapeptide + H2O => N-Acetyl-D-glucosamine + 1,6-anhydrous-N-Acetylmuramyl-tetrapeptide  (cytosol)
   Genes: NP_744294.1

21. Anhydrous-N-Acetylmuramyl-tetrapeptide amidase (AM4PA)
   1,6-anhydrous-N-Acetylmuramyl-tetrapeptide + H2O => L-alanine-D-glutamate-meso-2,6-diaminoheptanedioate-D-alanine + 1,6-anhydrous-N-Acetylmuramate  (cytosol)
   Genes: NP_742950.1

22. Anhydrous-N-Acetylmuramyl-tetrapeptide L,D-carboxypeptidase (AM4PCP)
   1,6-anhydrous-N-Acetylmuramyl-tetrapeptide + H2O => D-Alanine + 1,6-anhydrous-N-Acetylmuramyl-tripeptide  (cytosol)
   Genes: NP_746904.1

23. Murein D,D-endopeptidase (murein4px4p) (periplasm) (MDDEP1pp)
   H2O + Two disacharide linked murein units, tetrapeptide corsslinked tetrapeptide (A2pm->D-ala) (middle of chain) => Two linked disacharide tetrapeptide murein units (uncrosslinked, middle of chain)  (periplasm)
   Genes: NP_744248.1 or NP_745924.1

24. Murein lytic transglycosylase (murein4p4p) (periplasm) (MLTGY1pp)
   Two linked disacharide tetrapeptide murein units (uncrosslinked, middle of chain) => 2 N-Acetyl-D-glucosamine(anhydrous)N-Acetylmuramyl-tetrapeptide  (periplasm)
   Genes: NP_743197.2 or NP_744279.1 or NP_744436.1 or NP_745560.1 or NP_746263.1 or NP_746910.1 or NP_747074.1

25. Murein L,D-endopeptidase (murein5px3p) (periplasm) (MLDEP2pp)
   H2O + Two disacharide linked murein units, pentapeptide corsslinked tripeptide (A2pm->A2pm) (middle of chain) => Two linked disacharide pentapeptide and tripeptide murein units (uncrosslinked, middle of chain)  (periplasm)
   Genes: NP_742601.1 or NP_743187.1 or NP_743392.1 or NP_744062.1 or NP_747158.1 or NP_747213.1 or NP_747214.1

26. Murein lytic transglycosylase (murein4p3p) (periplasm) (MLTGY2pp)
   Two linked disacharide tetrapeptide and tripeptide murein units (uncrosslinked, middle of chain) => N-Acetyl-D-glucosamine(anhydrous)N-Acetylmuramyl-tripeptide + N-Acetyl-D-glucosamine(anhydrous)N-Acetylmuramyl-tetrapeptide  (periplasm)
   Genes: NP_743197.2 or NP_744279.1 or NP_744436.1 or NP_745560.1 or NP_746263.1 or NP_746910.1 or NP_747074.1

27. GlcNAc-anhMurNAc tripeptide transport in via proton symport (periplasm) (AGM3Pt2pp)
   N-Acetyl-D-glucosamine(anhydrous)N-Acetylmuramyl-tripeptide [periplasm] + H+ [periplasm] => N-Acetyl-D-glucosamine(anhydrous)N-Acetylmuramyl-tripeptide [cytosol] + H+ [cytosol]
   Genes: NP_743514.1

28. Murein lytic transglycosylase (murein3p3p) (periplasm) (MLTGY3pp)
   Two linked disacharide tripeptide murein units (uncrosslinked, middle of chain) => 2 N-Acetyl-D-glucosamine(anhydrous)N-Acetylmuramyl-tripeptide  (periplasm)
   Genes: NP_743197.2 or NP_744279.1 or NP_744436.1 or NP_745560.1 or NP_746263.1 or NP_746910.1 or NP_747074.1

Genes: NP_746904.1, NP_742950.1, NP_744294.1, NP_743514.1, NP_747000.1, NP_742600.1, NP_744248.1, NP_745924.1, NP_742601.1, NP_743187.1, NP_743392.1, NP_744062.1, NP_747158.1, NP_747213.1, NP_747214.1, NP_743197.2, NP_744279.1, NP_744436.1, NP_745560.1, NP_746263.1, NP_746910.1, NP_747074.1, NP_742710.1